Pantothenate and CoA biosynthesis in Midichloria mitochondrii (strain IricVA)
Subsystem of Path2Models BMID000000141706, a genome-scale metabolic model of Midichloria mitochondrii (strain IricVA). It holds 12 reactions and 13 genes.
The model assigns no subsystems; reactions are grouped by the KEGG pathway of their KEGG reaction, so a group may be only a fragment of its pathway. Arrows are two-way because the pipeline did not curate directions.

- 3-methyl-2-oxobutanoate + L-glutamate ⇌ L-valine zwitterion + 2-oxoglutarate in the intracellular. L-Valine:2-oxoglutarate aminotransferase (EC 2.6.1.42, 2.6.1.6), encoded by midi_00491 or MetaCyc_GI3H_491_MONOMER or MetaCyc_GI3H_593_MONOMER. KEGG R01214.
- H(+) + CoA + ADP ⇌ ATP + 3'-dephospho-CoA(2-) in the intracellular. ATP:dephospho-CoA 3'-phosphotransferase (EC 2.7.1.24), encoded by midi_01005 or MetaCyc_GI3H_1004_MONOMER. KEGG R00130.
- H(+) + ATP + D-pantetheine 4'-phosphate ⇌ diphosphate(3-) + 3'-dephospho-CoA(2-) in the intracellular. ATP:pantetheine-4'-phosphate adenylyltransferase (EC 2.7.7.3), encoded by midi_00812 or MetaCyc_GI3H_811_MONOMER. KEGG R03035.
- H2O + 3'-dephospho-CoA(2-) ⇌ 2 H(+) + AMP + D-pantetheine 4'-phosphate in the intracellular. Dephospho-CoA nucleotidohydrolase (EC 3.6.1.9), encoded by midi_00812. KEGG R03036.
- H(+) + D-pantetheine 4'-phosphate + ADP ⇌ pantetheine + ATP in the intracellular. ATP:pantothenate 4'-phosphotransferase (EC 2.7.1.33, 2.7.1.34), encoded by midi_00315. KEGG R02971.
- H(+) + N-[(R)-4-phosphonatopantothenoyl]-L-cysteinate ⇌ CO(2) + D-pantetheine 4'-phosphate in the intracellular. N-[(R)-4'-Phosphopantothenoyl]-L-cysteine carboxy-lyase (EC 4.1.1.36), encoded by midi_00327 or MetaCyc_GI3H_327_MONOMER. KEGG R03269.
- H2O + holo-[acyl-carrier protein] ⇌ apo-[acyl-carrier protein] + D-pantetheine 4'-phosphate in the intracellular. [Acyl-carrier-protein] 4'-pantetheine-phosphohydrolase (EC 3.1.4.14), no gene assigned. KEGG R01623.
- CoA + apo-[acyl-carrier protein] ⇌ adenosine 3',5'-bisphosphate + holo-[acyl-carrier protein] in the intracellular. CoA:apo-[acyl-carrier-protein] pantetheinephosphotransferase (EC 2.7.8.-, 2.7.8.7), encoded by midi_01019 or MetaCyc_GI3H_1018_MONOMER. KEGG R01625.
- H(+) + diphosphate(3-) + AMP + N-[(R)-4-phosphonatopantothenoyl]-L-cysteinate ⇌ ATP + (R)-4'-phosphopantothenate + L-cysteine zwitterion in the intracellular. (R)-4'-Phosphopantothenate:L-cysteine ligase (EC 6.3.2.5), encoded by midi_00327. KEGG R04230.
- (R)-4'-phosphopantothenate + L-cysteine zwitterion + CTP(3-) ⇌ H(+) + diphosphate(3-) + CMP + N-[(R)-4-phosphonatopantothenoyl]-L-cysteinate in the intracellular. (R)-4'-Phosphopantothenate:L-cysteine ligase (EC 6.3.2.5), encoded by midi_00327 or MetaCyc_GI3H_327_MONOMER. KEGG R04231.
- H(+) + N-[(R)-4-phosphonatopantothenoyl]-L-cysteinate + ADP ⇌ ATP + N-[(R)-pantothenoyl]-L-cysteinate in the intracellular. ATP:pantothenate 4'-phosphotransferase (EC 2.7.1.33), encoded by midi_00315. KEGG R04391.
- H(+) + (R)-4'-phosphopantothenate + ADP ⇌ ATP + (R)-pantothenate in the intracellular. ATP:pantothenate 4'-phosphotransferase (EC 2.7.1.33), encoded by midi_00315 or MetaCyc_GI3H_315_MONOMER. KEGG R03018.

Genes: midi_00491, MetaCyc_GI3H_491_MONOMER, MetaCyc_GI3H_593_MONOMER, midi_01005, MetaCyc_GI3H_1004_MONOMER, midi_01019, MetaCyc_GI3H_1018_MONOMER, midi_00315, midi_00327, MetaCyc_GI3H_327_MONOMER, MetaCyc_GI3H_315_MONOMER, midi_00812, MetaCyc_GI3H_811_MONOMER